Achromobacter xylosoxidans GCA_001299055.1 (cristalzucsd/Achromobacter_xylosoxidans): Glycolysis / Gluconeogenesis
Organism: Achromobacter xylosoxidans
19 reactions and 23 genes.
The model file names no subsystems; reactions are grouped by the subsystem or pathway that their identifiers have in BiGG, VMH, KEGG or MetaCyc, so a group may be only a fragment of its pathway.

reaction | equation | compartment | EC | gene rule | PMID
FBP: Fructose-bisphosphatase | D-Fructose 1,6-bisphosphate + H2O -> Phosphate + D-Fructose 6-phosphate | cytoplasm | 3.1.3.11 | G_CUI61541__46__1 [CUI61541.1] | -
PGI: Glucose-6-phosphate isomerase | D-Glucose 6-phosphate <-> D-Fructose 6-phosphate | cytoplasm | 5.3.1.9 | G_CUJ45868__46__1 [CUJ45868.1] or G_CUI79365__46__1 [CUI79365.1] | -
F6PA: Fructose 6-phosphate aldolase | D-Fructose 6-phosphate <-> Glyceraldehyde 3-phosphate + Dihydroxyacetone | cytoplasm | 4.1.2 | G_CUI45853__46__1 [CUI45853.1] | -
FBA: Fructose-bisphosphate aldolase | D-Fructose 1,6-bisphosphate <-> Dihydroxyacetone phosphate + Glyceraldehyde 3-phosphate | cytoplasm | 4.1.2.13 | G_CUJ14063__46__1 [CUJ14063.1] | -
TPI: Triose-phosphate isomerase | Dihydroxyacetone phosphate <-> Glyceraldehyde 3-phosphate | cytoplasm | 5.3.1.1 | G_CUJ51098__46__1 [CUJ51098.1] | -
GAPD: Glyceraldehyde-3-phosphate dehydrogenase | Nicotinamide adenine dinucleotide + Glyceraldehyde 3-phosphate + Phosphate <-> 3-Phospho-D-glyceroyl phosphate + H+ + Nicotinamide adenine dinucleotide - reduced | cytoplasm | 1.2.1.12, 1.2.1.59 | G_CUJ12530__46__1 [CUJ12530.1] | -
PGK: Phosphoglycerate kinase | 3-Phospho-D-glycerate + ATP <-> 3-Phospho-D-glyceroyl phosphate + ADP | cytoplasm | 2.7.2.3 | G_CUJ12553__46__1 [CUJ12553.1] | -
GLGC: Glucose-1-phosphate adenylyltransferase | H+ + ATP + D-Glucose 1-phosphate -> ADPglucose + Diphosphate | cytoplasm | 2.7.7.27 | - | -
GLCS1: Glycogen synthase (ADPGlc) | ADPglucose -> H+ + ADP + Glycogen | cytoplasm | 2.4.1.21 | G_CUI58284__46__1 [CUI58284.1] | -
GLBRAN2: 1,4-alpha-glucan branching enzyme (glycogen -> bglycogen) | Glycogen -> Branching glycogen | cytoplasm | 2.4.1.18 | G_CUI58332__46__1 [CUI58332.1] | -
GLDBRAN2: Glycogen debranching enzyme (bglycogen -> glycogen) | Branching glycogen -> Glycogen | cytoplasm | 2.4.1.18 | G_CUI58332__46__1 [CUI58332.1] | -
G1PP: Glucose-1-phosphatase | D-Glucose 1-phosphate + H2O -> Phosphate + D-Glucose | cytoplasm | 3.1.3.10 | - | -
ENO: Enolase | D-Glycerate 2-phosphate <-> Phosphoenolpyruvate + H2O | cytoplasm | 4.2.1.11 | G_CUI66506__46__1 [CUI66506.1] or G_CUI97891__46__1 [CUI97891.1] | -
PYK: Pyruvate kinase | Phosphoenolpyruvate + H+ + ADP -> ATP + Pyruvate | cytoplasm | 2.7.1.40 | G_CUJ35684__46__1 [CUJ35684.1] | -
PPS: Phosphoenolpyruvate synthase | ATP + H2O + Pyruvate -> Phosphoenolpyruvate + 2 H+ + Phosphate + AMP | cytoplasm | 2.7.9.2 | G_CUJ02717__46__1 [CUJ02717.1] or G_CUJ22344__46__1 [CUJ22344.1] | -
PDH: Pyruvate dehydrogenase | Nicotinamide adenine dinucleotide + Pyruvate + Coenzyme A -> Acetyl-CoA + Nicotinamide adenine dinucleotide - reduced + CO2 | cytoplasm | 1.8.1.4, 1.2.1.51, 1.2.4.1, 2.3.1.12 | (G_CUI65991__46__1 [CUI65991.1] or G_CUJ19878__46__1 [CUJ19878.1] or G_CUJ19878__46__1 [CUJ19878.1] or G_CUJ22977__46__1 [CUJ22977.1] or G_CUJ22977__46__1 [CUJ22977.1]) and G_CUJ22990__46__1 [CUJ22990.1] and G_CUJ23005__46__1 [CUJ23005.1] and G_CUJ25837__46__1 [CUJ25837.1] | -
G1PPpp: Glucose-1-phosphatase | H2O + D-Glucose 1-phosphate -> D-Glucose + Phosphate | periplasm | 3.1.3.10 | - | -
PGM: Phosphoglycerate mutase | D-Glycerate 2-phosphate <-> 3-Phospho-D-glycerate | cytoplasm | 5.4.2.1, 5.4.2.11, 5.4.2.12 | G_CUJ73861__46__1 [CUJ73861.1] | -
G6PP: Glucose-6-phosphate phosphatase | H2O + D-Glucose 6-phosphate -> Phosphate + D-Glucose | cytoplasm | 3.1.3.9, 3.1.3.58 | G_CUI95831__46__1 [CUI95831.1] | -

Genes: G_CUI61541__46__1, G_CUJ35684__46__1, G_CUI66506__46__1, G_CUI97891__46__1, G_CUJ14063__46__1, G_CUJ02717__46__1, G_CUJ22344__46__1, G_CUJ45868__46__1, G_CUI79365__46__1, G_CUJ12553__46__1, G_CUJ12530__46__1, G_CUI65991__46__1, G_CUJ19878__46__1, G_CUJ22977__46__1, G_CUJ22990__46__1, G_CUJ23005__46__1, G_CUJ25837__46__1, G_CUJ73861__46__1, G_CUJ51098__46__1, G_CUI58284__46__1, G_CUI58332__46__1, G_CUI45853__46__1, G_CUI95831__46__1